GCA_040096145.1 (dienerlab/2026_strain_course): tunicamycin biosynthesis
Organism: an organism or community that the file does not name
30 reactions and 9 genes.

1. NAD+ phosphohydrolase (rxn00076_c0), EC 3.6.1.22
   H2O + NAD -> 2 H+ + AMP + Nicotinamide ribonucleotide  (cytosol)
   Genes: JBBMFH010000003_1_176 or JBBMFH010000007_1_140 or JBBMFH010000018_1_109 or JBBMFH010000040_1_20

2. Nicotinamide ribonucleotide phosphohydrolase (rxn01670_c0), EC 3.1.3.5
   H2O + Nicotinamide ribonucleotide -> Phosphate + N-Ribosylnicotinamide  (cytosol)
   Genes: JBBMFH010000003_1_84 or JBBMFH010000005_1_86 or JBBMFH010000006_1_96 or JBBMFH010000029_1_47 or JBBMFH010000031_1_3

3. FAD nucleotidohydrolase (rxn00121_c0), EC 3.6.1.23, 3.6.1.9
   H2O + FAD -> 2 H+ + AMP + FMN  (cytosol)
   Genes: JBBMFH010000003_1_176 or JBBMFH010000007_1_140 or JBBMFH010000018_1_109

4. Adenosine 5'-monophosphate phosphohydrolase (rxn00132_c0), EC 3.1.3.5
   H2O + AMP -> Phosphate + Adenosine  (cytosol)
   Genes: JBBMFH010000003_1_84 or JBBMFH010000005_1_86 or JBBMFH010000006_1_96 or JBBMFH010000029_1_47 or JBBMFH010000031_1_3

5. UDP-glucose glucophosphohydrolase (rxn00212_c0), EC 3.6.1.23, 3.6.1.9
   H2O + UDP-glucose -> 2 H+ + UMP + Glucose-1-phosphate  (cytosol)
   Genes: JBBMFH010000003_1_176 or JBBMFH010000007_1_140 or JBBMFH010000018_1_109

6. Uridine 5'-monophosphate phosphohydrolase (rxn00708_c0), EC 3.1.3.5
   H2O + UMP -> Phosphate + Uridine  (cytosol)
   Genes: JBBMFH010000003_1_84 or JBBMFH010000005_1_86 or JBBMFH010000006_1_96 or JBBMFH010000029_1_47 or JBBMFH010000031_1_3

7. GTP diphosphohydrolase (diphosphate-forming) (rxn00301_c0), EC 3.6.1.23, 3.6.1.9
   H2O + GTP -> PPi + 2 H+ + GMP  (cytosol)
   Genes: JBBMFH010000003_1_176 or JBBMFH010000007_1_140 or JBBMFH010000018_1_109

8. Guanosine 5'-monophosphate phosphohydrolase (rxn00913_c0), EC 3.1.3.5
   H2O + GMP -> Phosphate + Guanosine  (cytosol)
   Genes: JBBMFH010000003_1_84 or JBBMFH010000005_1_86 or JBBMFH010000006_1_96 or JBBMFH010000029_1_47 or JBBMFH010000031_1_3

9. 3'-phosphoadenylyl-sulfate sulfohydrolase (rxn00359_c0), EC 3.6.1.23, 3.6.1.9
   H2O + 3-phosphoadenylylsulfate -> 2 H+ + Adenosine 3-5-bisphosphate + Sulfate  (cytosol)
   Genes: JBBMFH010000003_1_176 or JBBMFH010000007_1_140 or JBBMFH010000018_1_109

10. Cytidine-5'-monophosphate phosphohydrolase (rxn00363_c0), EC 3.1.3.5
   H2O + CMP -> Phosphate + Cytidine  (cytosol)
   Genes: JBBMFH010000003_1_84 or JBBMFH010000005_1_86 or JBBMFH010000006_1_96 or JBBMFH010000029_1_47 or JBBMFH010000031_1_3

11. Uridine triphosphate pyrophosphohydrolase (rxn00463_c0), EC 3.6.1.23, 3.6.1.9
   H2O + UTP -> PPi + 2 H+ + UMP  (cytosol)
   Genes: JBBMFH010000003_1_176 or JBBMFH010000007_1_140 or JBBMFH010000018_1_109

12. Inosine 5'-triphosphate pyrophosphohydrolase (rxn00514_c0), EC 3.6.1.23, 3.6.1.9
   H2O + ITP -> PPi + 2 H+ + IMP  (cytosol)
   Genes: JBBMFH010000003_1_176 or JBBMFH010000007_1_140 or JBBMFH010000018_1_109

13. Inosine 5'-monophosphate phosphohydrolase (rxn00831_c0), EC 3.1.3.5
   H2O + IMP -> Phosphate + Inosine  (cytosol)
   Genes: JBBMFH010000003_1_84 or JBBMFH010000005_1_86 or JBBMFH010000006_1_96 or JBBMFH010000029_1_47 or JBBMFH010000031_1_3

14. Thymidylate 5'-phosphohydrolase (rxn01145_c0), EC 3.1.3.5
   H2O + dTMP -> Phosphate + Thymidine  (cytosol)
   Genes: JBBMFH010000003_1_84 or JBBMFH010000005_1_86 or JBBMFH010000006_1_96 or JBBMFH010000029_1_47 or JBBMFH010000031_1_3

15. 2'-Deoxycytidine 5'-monophosphate phosphohydrolase (rxn01218_c0), EC 3.1.3.5
   H2O + dCMP -> Phosphate + Deoxycytidine  (cytosol)
   Genes: JBBMFH010000003_1_84 or JBBMFH010000005_1_86 or JBBMFH010000006_1_96 or JBBMFH010000029_1_47 or JBBMFH010000031_1_3

16. 2'-Deoxyguanosine 5'-triphosphate diphosphohydrolase (rxn01351_c0), EC 3.6.1.23, 3.6.1.9
   H2O + dGTP -> PPi + 2 H+ + dGMP  (cytosol)
   Genes: JBBMFH010000003_1_176 or JBBMFH010000007_1_140 or JBBMFH010000018_1_109

17. 2'-Deoxyguanosine 5'-monophosphate phosphohydrolase (rxn01445_c0), EC 3.1.3.5
   H2O + dGMP -> Phosphate + Deoxyguanosine  (cytosol)
   Genes: JBBMFH010000003_1_84 or JBBMFH010000005_1_86 or JBBMFH010000006_1_96 or JBBMFH010000029_1_47 or JBBMFH010000031_1_3

18. 2'-Deoxyadenosine 5'-monophosphate phosphohydrolase (rxn01507_c0), EC 3.1.3.5
   H2O + dAMP -> Phosphate + Deoxyadenosine  (cytosol)
   Genes: JBBMFH010000003_1_84 or JBBMFH010000005_1_86 or JBBMFH010000006_1_96 or JBBMFH010000029_1_47 or JBBMFH010000031_1_3

19. dUTP nucleotidohydrolase (rxn01519_c0), EC 3.6.1.23, 3.6.1.9
   H2O + dUTP -> PPi + 2 H+ + dUMP  (cytosol)
   Genes: JBBMFH010000003_1_176 or JBBMFH010000007_1_140 or JBBMFH010000018_1_109

20. 2'-Deoxyuridine 5'-monophosphate phosphohydrolase (rxn01521_c0), EC 3.1.3.5
   H2O + dUMP -> Phosphate + Deoxyuridine  (cytosol)
   Genes: JBBMFH010000003_1_84 or JBBMFH010000005_1_86 or JBBMFH010000006_1_96 or JBBMFH010000029_1_47 or JBBMFH010000031_1_3

21. XTP pyrophosphohydrolase (rxn01962_c0), EC 3.6.1.23, 3.6.1.9
   H2O + XTP -> PPi + 2 H+ + XMP  (cytosol)
   Genes: JBBMFH010000003_1_176 or JBBMFH010000007_1_140 or JBBMFH010000018_1_109

22. Xanthosine 5'-phosphate phosphohydrolase (rxn01961_c0), EC 3.1.3.5
   H2O + XMP -> Phosphate + Xanthosine  (cytosol)
   Genes: JBBMFH010000003_1_84 or JBBMFH010000005_1_86 or JBBMFH010000006_1_96 or JBBMFH010000029_1_47 or JBBMFH010000031_1_3

23. Deamino-NAD+ nucleotidohydrolase (rxn02154_c0), EC 3.6.1.22
   H2O + Deamido-NAD -> 2 H+ + AMP + Nicotinate ribonucleotide  (cytosol)
   Genes: JBBMFH010000003_1_176 or JBBMFH010000007_1_140 or JBBMFH010000018_1_109 or JBBMFH010000040_1_20

24. Nicotinate D-ribonucleotide phosphohydrolase (rxn02400_c0), EC 3.1.3.5
   H2O + Nicotinate ribonucleotide -> Phosphate + Nicotinate D-ribonucleoside  (cytosol)
   Genes: JBBMFH010000003_1_84 or JBBMFH010000005_1_86 or JBBMFH010000006_1_96 or JBBMFH010000029_1_47 or JBBMFH010000031_1_3

25. Dephospho-CoA nucleotidohydrolase (rxn02176_c0), EC 3.6.1.23, 3.6.1.9
   H2O + Dephospho-CoA -> 2 H+ + AMP + Phosphopantetheine  (cytosol)
   Genes: JBBMFH010000003_1_176 or JBBMFH010000007_1_140 or JBBMFH010000018_1_109

26. 2'-Deoxyinosine-5'-triphosphate pyrophosphohydrolase (rxn02518_c0), EC 3.6.1.23, 3.6.1.9
   H2O + dITP -> PPi + 2 H+ + dIMP  (cytosol)
   Genes: JBBMFH010000003_1_176 or JBBMFH010000007_1_140 or JBBMFH010000018_1_109

27. 5'-nucleotidase (dIMP) (rxn09010_c0), EC 3.1.3.5
   H2O + dIMP -> Phosphate + Deoxyinosine  (cytosol)
   Genes: JBBMFH010000003_1_84 or JBBMFH010000005_1_86 or JBBMFH010000006_1_96 or JBBMFH010000029_1_47 or JBBMFH010000031_1_3

28. 5'-ribonucleotide phosphohydrolase (rxn05050_c0), EC 3.1.3.5
   H2O + 5'-Ribonucleotide -> Phosphate + H+ + Ribonucleoside  (cytosol)
   Genes: JBBMFH010000003_1_84 or JBBMFH010000005_1_86 or JBBMFH010000006_1_96 or JBBMFH010000029_1_47 or JBBMFH010000031_1_3

29. Dinucleotide nucleotidohydrolase (rxn05763_c0), EC 3.6.1.23, 3.6.1.9
   H2O + Dinucleotide -> 2 Mononucleotide  (cytosol)
   Genes: JBBMFH010000003_1_176 or JBBMFH010000007_1_140 or JBBMFH010000018_1_109

30. inosine triphosphate pyrophosphatase (rxn11771_c0), EC 3.6.1.23, 3.6.1.9
   H2O + 6-Thioinosine-5'-triphosphate -> PPi + H+ + 6-Thioinosine 5'-monophosphate  (cytosol)
   Genes: JBBMFH010000003_1_176 or JBBMFH010000007_1_140 or JBBMFH010000018_1_109

Genes: JBBMFH010000003_1_176, JBBMFH010000007_1_140, JBBMFH010000018_1_109, JBBMFH010000040_1_20, JBBMFH010000003_1_84, JBBMFH010000005_1_86, JBBMFH010000006_1_96, JBBMFH010000029_1_47, JBBMFH010000031_1_3